SRR9206387.asm1 (Gibbons-Lab/2021_microbiome_course_data): Glyoxylate and dicarboxylate metabolism
Organism: an organism or community that the file does not name
4 reactions and 5 genes.
The model file names no subsystems; reactions are grouped by the subsystem or pathway that their identifiers have in BiGG, VMH, KEGG or MetaCyc, so a group may be only a fragment of its pathway.

1. 2-dehydro-3-deoxy-phosphogluconate aldolase (DDPGA), EC 4.1.3.16, 4.1.3.42
   4 Hydroxy 2 oxoglutarate <-> Glyoxylate + Pyruvate  (cytosol)
   Genes: k141_26_262

2. Glyoxylate oxidase (GLXO1)
   Glyoxylate + H2O + NAD+ -> 2 H+ + NADH + Oxalate  (cytosol)
   Genes: k141_42_11

3. Serine-glyoxilate aminotransferase (SPT_syn), EC 2.6.1.45
   Glyoxylate + L-Serine <-> Glycine + Hydroxypyruvate  (cytosol)

4. (3R)-3-Hydroxybutanoyl-CoA hydro-lyase (HBCHLR), EC 4.2.1.55
   (R)-3-Hydroxybutyryl-CoA <-> Crotonoyl-CoA + H2O  (cytosol)
   Genes: k141_70_53 or k141_72_311 or k141_72_50

Genes: k141_26_262, k141_42_11, k141_70_53, k141_72_311, k141_72_50